One subsystem of bin_027 (David-Lee86/min-com-choc), a genome-scale metabolic model of an organism or community that the file does not name: 4 reactions and 13 genes.

- ATP + acetyl-CoA + hydrogencarbonate → ADP + phosphate + malonyl-CoA + H+ in the cytosol. Acetyl-CoA:carbon-dioxide ligase (ADP-forming), encoded by (bin_027_contig9_19792_21141_-) or (bin_027_contig13_16961_17284_-) or (bin_027_contig30_9742_10701_-) or (bin_027_contig9_21152_21616_-) or (bin_027_contig14_20981_21940_-) or (bin_027_contig13_16203_16946_-) or (bin_027_contig20_218774_219349_+) or (bin_027_contig20_218439_218777_+).
- malonyl-CoA + a soluble [acyl-carrier protein] → CoA + a malonyl-[acp] in the cytosol. malonyl-ACP:[acyl-carrier-protein] transferase, encoded by bin_027_contig16_41323_42255_-.
- an acetyl-[acp] + a malonyl-[acp] + H+ → a soluble [acyl-carrier protein] + an acetoacetyl-[acp] + CO2 in the cytosol. Acyl-[acyl-carrier-protein]:malonyl-[acyl-carrier-protein], encoded by (bin_027_contig20_207594_208814_+) or (bin_027_contig16_42272_43225_-) or (bin_027_contig16_38864_40105_-).
- acetyl-CoA + a soluble [acyl-carrier protein] → CoA + an acetyl-[acp] in the cytosol. S-acetyltransferase, encoded by bin_027_contig14_81021_82904_-.

Subsystem: PWY66-429